AGORA2 Corynebacterium variabile Mu292: Thiamine metabolism
Organism: Corynebacterium variabile Mu292
10 reactions and 13 genes.

1. 4-amino-5-hydroxymethyl-2-methylpyrimidine synthetase (AHMMPS)
   5-amino-1-(5-phospho-D-ribosyl)imidazole + H2O => 4-Amino-5-hydroxymethyl-2-methylpyrimidine + glycolaldehyde + 0.5 O2 + phosphate  (cytosol)
   Genes: CVAR292_RS06355

2. hydroxymethylpyrimidine kinase (ATP) (HMPK1), EC 2.7.1.49
   4-Amino-5-hydroxymethyl-2-methylpyrimidine + ATP => 4-Amino-2-methyl-5-phosphomethylpyrimidine + ADP + H+  (cytosol)
   Genes: CVAR292_RS13155 or CVAR292_RS13230

3. phosphomethylpyrimidine kinase (PMPK), EC 2.7.4.7
   4-Amino-2-methyl-5-phosphomethylpyrimidine + ATP => 2-Methyl-4-amino-5-hydroxymethylpyrimidine diphosphate + ADP  (cytosol)
   Genes: CVAR292_RS13155 or CVAR292_RS13230

4. thiamine-phosphate diphosphorylase (TMPPP), EC 2.5.1.3
   2-Methyl-4-amino-5-hydroxymethylpyrimidine diphosphate + 4-Methyl-5-(2-phosphoethyl)-thiazole + H+ => Diphosphate + Thiamin monophosphate  (cytosol)
   Genes: CVAR292_RS13160 or CVAR292_RS02670

5. thiamine-phosphate kinase (TMPK), EC 2.7.4.16
   ATP + Thiamin monophosphate => ADP + Thiamine diphosphate  (cytosol)
   Genes: CVAR292_RS11140

6. 4-amino-2-methyl-5-phosphomethylpyrimidine synthetase (AMPMS2)
   5-amino-1-(5-phospho-D-ribosyl)imidazole + H2O + NAD+ => 4-Amino-2-methyl-5-phosphomethylpyrimidine + 2 Formate + 3 H+ + NADH  (cytosol)

7. Glycine oxidase (GLYO), EC 1.4.3.19
   Glycine + O2 => Hydrogen peroxide + Iminoglycine  (cytosol)
   Genes: CVAR292_RS02665

8. Glycine oxidase (GLYO1), EC 1.4.3.19, 1.4.3.3
   Glycine + H2O + O2 => glyoxylate + Hydrogen peroxide + Ammonium  (cytosol)
   Genes: CVAR292_RS02665

9. hydroxyethylthiazole kinase (HETZK), EC 2.7.1.50
   4-Methyl-5-(2-hydroxyethyl)-thiazole + ATP => 4-Methyl-5-(2-phosphoethyl)-thiazole + ADP + H+  (cytosol)
   Genes: CVAR292_RS13165

10. thiazole phosphate synthesis (THZPSN)
   ATP + L-cysteine + 1-deoxy-D-xylulose 5-phosphate + L-tyrosine => 4-Hydroxy-benzyl alcohol + 4-Methyl-5-(2-phosphoethyl)-thiazole + L-alanine + AMP + CO2 + H2O + H+ + Diphosphate  (cytosol)
   Genes: CVAR292_RS02650 and unknown gene and CVAR292_RS02660 and unknown gene and (CVAR292_RS09560 or CVAR292_RS06960) and CVAR292_RS02655